SRR9274730.asm1 (Gibbons-Lab/2021_microbiome_course_data): Transport, Outer Membrane
Organism: an organism or community that the file does not name
54 reactions and 9 genes.
The model file names no subsystems; reactions are grouped by the subsystem or pathway that their identifiers have in BiGG, VMH, KEGG or MetaCyc, so a group may be only a fragment of its pathway.

reaction | equation | compartment | EC | gene rule | PMID
14GLUCANtexi: 1,4-alpha-D-glucan transport via diffusion (extracellular to periplasm) irreversible | 1,4-alpha-D-glucan [extracellular space] → 1,4-alpha-D-glucan [periplasm] | several | 2.4.1.161 | - | -
25DKGLCNtex: 2 5 diketo D gluconate transport via diffusion  extracellular to periplasm | 2,5-diketo-D-gluconate [extracellular space] ⇌ 2,5-diketo-D-gluconate [periplasm] | several | - | - | -
2DHGLCNtex: Ketogluconate transport via diffusion  extracellular to periplasm | 2-Dehydro-D-gluconate [extracellular space] ⇌ 2-Dehydro-D-gluconate [periplasm] | several | - | - | -
3MBtex: 3-methylbutanoic acid transport via diffusion (extracellular to periplasm) | 3-Methylbutanoic acid [extracellular space] ⇌ 3-Methylbutanoic acid [periplasm] | several | - | k141_105_1 | -
4HBALDtex: 4-hydroxybenzaldehyde transport via diffusion (extracellular to periplasm) | 4-Hydroxybenzaldehyde [extracellular space] ⇌ 4-Hydroxybenzaldehyde [periplasm] | several | - | k141_105_1 | -
4HBZtex: 4-Hydroxybenzoate transport (extracellular) | 4-Hydroxybenzoate [extracellular space] ⇌ 4-Hydroxybenzoate [periplasm] | several | - | k141_105_1 | -
4OXPTNtex: 4 Oxopentanoate transport via diffusion | 4 Oxopentanoate [extracellular space] ⇌ 4 Oxopentanoate [periplasm] | several | - | - | -
APCtex: Ampicilin transport  extracellular | Ampicillin [extracellular space] ⇌ Ampicillin [periplasm] | several | - | - | -
ASO4tex: Arsenate transporter (extracellular to periplasm) | Arsenate [extracellular space] ⇌ Arsenate [periplasm] | several | - | k141_105_1 | -
BZtex: Benzoate transport via diffusion (extracellular to periplasm) | Benzoate [extracellular space] ⇌ Benzoate [periplasm] | several | - | k141_105_1 | -
CARNtex: L Carnosine transport via diffusion  extracellular to periplasm | L-Carnosine [extracellular space] ⇌ L-Carnosine [periplasm] | several | - | - | -
CMtpp: Chloramphenicol transport via TolC system | Chloramphenicol [periplasm] + H+ [periplasm] → Chloramphenicol [extracellular space] + H+ [cytosol] | several | - | k141_38_6 or (k141_127_27 and k141_130_16) or (k141_130_16 and k141_138_23) or (k141_130_16 and k141_138_23 and k141_138_24) | -
COt_1: Co transport via diffusion (extracellular to periplasm) | Carbon monoxide [extracellular space] ⇌ Carbon monoxide [periplasm] | several | - | none (spontaneous) | -
CRO4tex: Cromate transport via diffusion (extracellular to periplasm) | Chromate [extracellular space] ⇌ Chromate [periplasm] | several | - | k141_105_1 | -
DADNtex: Deoxyadenosine transport via diffusion (extracellular to periplasm) | Deoxyadenosine [extracellular space] ⇌ Deoxyadenosine [periplasm] | several | - | - | -
DCYTtex: Deoxycytidine transport via diffusion (extracellular to periplasm) | Deoxycytidine [extracellular space] ⇌ Deoxycytidine [periplasm] | several | - | - | -
DOXRBCNtpp: Doxorubicin transport via TolC system | Doxorubicin [periplasm] + H+ [periplasm] → Doxorubicin [extracellular space] + H+ [cytosol] | several | - | (k141_127_27 and k141_130_16) or (k141_130_16 and k141_138_23) | -
DURItex: Deoxyuridine transport via diffusion (extracellular to periplasm) | Deoxyuridine [extracellular space] ⇌ Deoxyuridine [periplasm] | several | - | - | -
FE3DCITtonex: Ferric-dicitrate transport via ton system (extracellular) | Fe(III)dicitrate [extracellular space] + H+ [periplasm] → Fe(III)dicitrate [periplasm] + H+ [cytosol] | several | - | k141_111_7 | -
FEENTERtonex: Fe-enterobactin transport via ton system (extracellular) | Fe-enterobactin [extracellular space] + H+ [periplasm] → Fe-enterobactin [periplasm] + H+ [cytosol] | several | - | k141_111_14 | -
FUSAtpp: Fusidic acid transport via TolC system | Fusidic acid [periplasm] + H+ [periplasm] → Fusidic acid [extracellular space] + H+ [cytosol] | several | - | (k141_127_27 and k141_130_16) or (k141_130_16 and k141_138_23) | -
GUAtex: Guanine transport via diffusion (extracellular to periplasm) | Guanine [extracellular space] ⇌ Guanine [periplasm] | several | - | k141_105_1 | -
HPAtexi: Heptanoate transport via diffusion  extracellular to periplasm | Heptanoate [extracellular space] → Heptanoate [periplasm] | several | - | - | -
IND3ACtex: Indole 3 acetate transport  exterior | Indole 3 acetate [periplasm] ⇌ Indole 3 acetate [extracellular space] | several | - | - | -
INStex: Inosine transport via diffusion (extracellular to periplasm) | Inosine [extracellular space] ⇌ Inosine [periplasm] | several | - | - | -
MALTtexi: MaltoseMaltotriose transport via diffusion (extracellular to periplasm) irreversible | Maltose [extracellular space] → Maltose [periplasm] | several | - | - | -
METGLCURtex: 1-O-methyl-Beta-D-glucuronate via diffusion (extracellular) | 1-O-methyl-Beta-D-glucuronate [extracellular space] ⇌ 1-O-methyl-Beta-D-glucuronate [periplasm] | several | - | - | -
M_Xylt1: M xylene  outer membrane porin transport | M-Xylene [extracellular space] ⇌ M-Xylene [periplasm] | several | - | - | -
N2tex: Nitrogen exchange, diffusion (extra-organism to periplasm) | Nitrogen [extracellular space] ⇌ Nitrogen [periplasm] | several | - | k141_105_1 | -
OXFOtex: Oxalate:Formate antiporter (extracellular to periplasm) | Oxalate [extracellular space] ⇌ Oxalate [periplasm] | several | - | k141_105_1 | -
PEALtex: Phenylethanol transport difusion | Phenylethyl alcohol [extracellular space] ⇌ Phenylethyl alcohol [periplasm] | several | - | - | -
PHEHPAtexi: 7 Phenylheptanoic acid transport via diffusion  extracellular to periplasm | 7 Phenylheptanoic acid [extracellular space] → 7 Phenylheptanoic acid [periplasm] | several | - | - | -
PHEHXAtexi: 6 Phenylhexanoic transport via diffusion  extracellular to periplasm | 6 Phenylhexanoic acid [extracellular space] → 6 Phenylhexanoic acid [periplasm] | several | - | - | -
PHEOCTAtexi: 8 Phenyloctanoic acid transport via diffusion  extracellular to periplasm | 8 Phenyloctanoic acid [extracellular space] → 8 Phenyloctanoic acid [periplasm] | several | - | - | -
PHEPTtexi: 5 Phenylvaleric acid transport via diffusion  extracellular to periplasm | 5 phenylvaleric acid [extracellular space] → 5 phenylvaleric acid [periplasm] | several | - | - | -
PPOHtex: Propanol transport via diffusion (extracellular to periplasm) | 1-Propanol [extracellular space] ⇌ 1-Propanol [periplasm] | several | - | k141_105_1 | -
PTAtex: Pentanoate transport via diffusion (extracellular to periplasm) | Pentanoate [extracellular space] ⇌ Pentanoate [periplasm] | several | - | k141_105_1 | -
P_Xylt1: P xylene  outer membrane porin transport | P-methyltoluene [extracellular space] ⇌ P-methyltoluene [periplasm] | several | - | - | -
RHA50tex: R 3 Hydroxy acid transport diffusion C50  extracellular to periplasm | 3 Hydroxypentanoic acid [periplasm] ⇌ 3 Hydroxypentanoic acid [extracellular space] | several | - | - | -
RHA70tex: R 3 Hydroxy acid transport diffusion C70  extracellular to periplasm | 3 hydroxyheptanoic acid [periplasm] ⇌ 3 hydroxyheptanoic acid [extracellular space] | several | - | - | -
RHAP50tex: R 3 Hydroxyphenyl acid transport diffusion C50  extracellularperiplasm | 3 Hydroxy 5 phenylpentanoic acic [periplasm] ⇌ 3 Hydroxy 5 phenylpentanoic acic [extracellular space] | several | - | - | -
RHAP60tex: R 3 Hydroxyphenyl acid transport diffusion C60  extracellularperiplasm | 3 Hydroxy 6 phenylhexanoic acid [periplasm] ⇌ 3 Hydroxy 6 phenylhexanoic acid [extracellular space] | several | - | - | -
RHAP70tex: R 3 Hydroxyphenyl acid transport diffusion C70  extracellularperiplasm | 3 Hydroxy 7 phenylheptanoic acid [periplasm] ⇌ 3 Hydroxy 7 phenylheptanoic acid [extracellular space] | several | - | - | -
RHAP80tex: R 3 Hydroxyphenyl acid transport diffusion C80  extracellularperiplasm | 3 Hydroxy 8 phenyloctanoic acid [periplasm] ⇌ 3 Hydroxy 8 phenyloctanoic acid [extracellular space] | several | - | - | -
SALCHS4FEtonex: Salmochelin S4 Fe III transport via ton system extracellular | H+ [periplasm] + Salmochelin-S4-Fe-III [extracellular space] → H+ [cytosol] + Salmochelin-S4-Fe-III [periplasm] | several | - | k141_105_8 or k141_111_14 | -
SHEMEtonex: Siroheme ton dependend transport system  extracellular to periplasm | H+ [periplasm] + Siroheme [extracellular space] → H+ [cytosol] + Siroheme [periplasm] | several | - | k141_111_7 | -
TNTtex: Trinitrotoluene transport via diffusion  extracellular to periplasm  irreversible | 2 4 6 Trinitrotoluene [extracellular space] → 2 4 6 Trinitrotoluene [periplasm] | several | - | - | -
TOLtex: Toluene  outer membrane porin transport | Toluene [extracellular space] ⇌ Toluene [periplasm] | several | - | k141_105_1 | -
TTRCYCtpp: Tetracycline transport via TolC system | H+ [periplasm] + Tetracycline [periplasm] → H+ [cytosol] + Tetracycline [extracellular space] | several | - | k141_38_6 or (k141_127_27 and k141_130_16) or (k141_130_16 and k141_138_23) or (k141_130_16 and k141_138_23 and k141_138_24) | -
URItex: Uridine transport via diffusion (extracellular to periplasm) | Uridine [extracellular space] ⇌ Uridine [periplasm] | several | - | - | -
NOVBCNtex: Novobiocin transport via diffusion (extracellular to periplasm) | Novobiocin [extracellular space] ⇌ Novobiocin [periplasm] | several | - | none (spontaneous) | -
NOVBCNtpp: Novobiocin transport via TolC system | H+ [periplasm] + Novobiocin [periplasm] → H+ [cytosol] + Novobiocin [extracellular space] | several | - | (k141_127_27 and k141_130_16) or (k141_130_16 and k141_138_23) | -
PHEMEtiex: Protoheme transport irreversible out via diffusion (periplasm to extracellular) | Protoheme [periplasm] → Protoheme [extracellular space] | several | - | - | -
PHEMEtonex: Heme ton dependend transport system  extracellular to periplasm | H+ [periplasm] + Protoheme [extracellular space] → H+ [cytosol] + Protoheme [periplasm] | several | - | k141_111_7 | -